AGORA2 Escherichia coli DEC15C: Valine, leucine, and isoleucine metabolism
Organism: Escherichia coli DEC15C
32 reactions and 39 genes.

- 2 isobutyryl-CoA(4-) + O2 => 2 2-Methylprop-2-enoyl-CoA + 2 Water in the cytosol. acyl-CoA dehydrogenase (Isobutiryl-CoA) (EC 1.3.8.1), encoded by BE64_RS23175.
- L-leucine <=> (3R)-beta-Leucine in the cytosol. (2S)-alpha-Leucine 2,3-aminomutase, encoded by BE64_RS11855.
- (R)-2,3-Dihydroxy-3-methylbutanoate => 3-methyl-2-oxobutanoate + Water in the cytosol. dihydroxy-acid dehydratase (2,3-dihydroxy-3-methylbutanoate) (EC 4.2.1.9), encoded by 868208.3.4276.peg.
- 3-Carboxy-3-hydroxy-4-methylpentanoate + Coenzyme A + proton <=> 3-methyl-2-oxobutanoate + Acetyl-CoA + Water in the cytosol. 3-methyl-2-oxobutanoate synthase (EC 2.3.3.13, 4.1.3.12), encoded by 868208.3.5074.peg.
- 2-Oxoglutarate + L-valine <=> 3-methyl-2-oxobutanoate + L-glutamate in the cytosol. Valine Transaminase (EC 2.6.1.42, 2.6.1.6), encoded by 868208.3.4275_18.peg.
- Pyruvate + L-valine <=> 3-methyl-2-oxobutanoate + L-alanine in the cytosol. Valine-pyruvate aminotransferase, reversible (EC 2.6.1.66), encoded by 868208.3.3979.peg.
- 2-Oxoglutarate + L-isoleucine <=> 3-methyl-2-oxopentanoate + L-glutamate in the cytosol. Isoleucine Transaminase (EC 2.6.1.42), encoded by 868208.3.4275_18.peg.
- 3-methyl-2-oxopentanoate + Coenzyme A + Nicotinamide adenine dinucleotide => 2-methylbutanoyl-CoA(4-) + Carbon dioxide + Nicotinamide adenine dinucleotide - reduced in the cytosol. 2-oxoisovalerate dehydrogenase (acylating; 3-methyl-2-oxopentanoate) (EC 1.2.1.25), no gene assigned.
- 2 2-methylbutanoyl-CoA(4-) + O2 => 2 2-methylcrotonoyl-CoA(4-) + 2 Water in the cytosol. (S)-2-methylbutanoyl-CoA:oxygen 2,3-oxidoreductase (EC 1.3.8.1), encoded by BE64_RS23175.
- 2-Oxoglutarate + L-leucine <=> 4-methyl-2-oxopentanoate + L-glutamate in the cytosol. Leucine Transaminase (EC 2.6.1.42, 2.6.1.6, 2.6.1.67), encoded by 868208.3.4275_18.peg.
- 4-methyl-2-oxopentanoate + Coenzyme A + Nicotinamide adenine dinucleotide <=> Carbon dioxide + Isovaleryl-CoA + Nicotinamide adenine dinucleotide - reduced in the cytosol. 2-oxoisovalerate dehydrogenase (acylating; 4-methyl-2-oxopentaoate) (EC 1.2.1.25), no gene assigned.
- 3-hydroxy-2-methylpropanoate + Nicotinamide adenine dinucleotide => 2-methyl-3-oxopropanoate + proton + Nicotinamide adenine dinucleotide - reduced in the cytosol. 3 hydroxyisobutyrate dehydrogenase (EC 1.1.1.31), encoded by BE64_RS03795 or BE64_RS11500.
- D-erythro-3-Methylmalate + Nicotinamide adenine dinucleotide => 2-Oxobutanoate + Carbon dioxide + Nicotinamide adenine dinucleotide - reduced in the cytosol. (2R,3S)-3-methylmalate:NAD+ oxidoreductase, encoded by 868208.3.5073.peg.
- 2-Oxobutanoate + Hydroxy ethyl Thiamin diphosphate <=> (S)-2-Aceto-2-hydroxybutanoate + Thiamine diphosphate in the cytosol. (S)-2-Aceto-2-hydroxybutanoate pyruvate-lyase (carboxylating) (EC 2.2.1.6), encoded by 868208.3.4177_7.peg or 868208.3.4178_6.peg or 868208.3.4273_6.peg or 868208.3.4274_7.peg or 868208.3.5077_6.peg or 868208.3.5078_7.peg.
- (S)-2-Aceto-2-hydroxybutanoate <=> (R)-3-Hydroxy-3-methyl-2-oxopentanoate in the cytosol. (S)-2-Aceto-2-hydroxybutanoate isomerase (EC 1.1.1.86, 5.4.99.3), encoded by (WP_001296985.1 or BE64_RS04130) or (WP_001296985.1 or BE64_RS04130).
- (R)-2,3-Dihydroxy-3-methylpentanoate + Nicotinamide adenine dinucleotide phosphate <=> (R)-3-Hydroxy-3-methyl-2-oxopentanoate + proton + Nicotinamide adenine dinucleotide phosphate - reduced in the cytosol. (R)-2,3-Dihydroxy-3-methylpentanoate:NADP+ oxidoreductase (EC 1.1.1.86), encoded by (BE64_RS04130 or WP_001296985.1) or (WP_001296985.1 or BE64_RS04130).
- (S)-2-Aceto-2-hydroxybutanoate + proton + Nicotinamide adenine dinucleotide phosphate - reduced <=> (R)-2,3-Dihydroxy-3-methylpentanoate + Nicotinamide adenine dinucleotide phosphate in the cytosol. ketol-acid reductoisomerase (2-Acetolactate) (EC 1.1.1.86), encoded by 868208.3.4279.peg.
- (R)-2,3-Dihydroxy-3-methylpentanoate => 3-methyl-2-oxopentanoate + Water in the cytosol. Dihydroxy-acid dehydratase (2,3-dihydroxy-3-methylpentanoate) (EC 4.2.1.9), encoded by 868208.3.4276.peg.
- proton + Pyruvate + Thiamine diphosphate => Carbon dioxide + Hydroxy ethyl Thiamin diphosphate in the cytosol. pyruvatethiamin diphosphate acetaldehydetransferase (EC 2.2.1.6), encoded by ((BE64_RS04660 or BE64_RS04160 or BE64_RS00340) and (BE64_RS0124030 or WP_001252744.1 or BE64_RS04155 or BE64_RS00335 or BE64_RS04665)) or (WP_000003820.1 or BE64_RS00170) or (WP_001387298.1 or WP_000168480.1 or WP_000754468.1).
- (S)-2-Acetolactate + Thiamine diphosphate <=> Hydroxy ethyl Thiamin diphosphate + Pyruvate in the cytosol. 2-Acetolactate pyruvate-lyase (carboxylating) (EC 2.2.1.6), encoded by 868208.3.4177_7.peg or 868208.3.4178_6.peg or 868208.3.4273_6.peg or 868208.3.4274_7.peg or 868208.3.5077_6.peg or 868208.3.5078_7.peg.
- proton + 2 Pyruvate => (S)-2-Acetolactate + Carbon dioxide in the cytosol. acetolactate synthase (EC 2.2.1.6), encoded by WP_000754468.1 or WP_000168480.1 or WP_001387298.1.
- (S)-2-Acetolactate <=> 2-Oxo-3-hydroxyisovalerate in the cytosol. (S)-2-Acetolactate isomerase (EC 5.4.99.3, 1.1.1.86), encoded by 868208.3.4279.peg.
- (R)-2,3-Dihydroxy-3-methylbutanoate + Nicotinamide adenine dinucleotide phosphate <=> 2-Oxo-3-hydroxyisovalerate + proton + Nicotinamide adenine dinucleotide phosphate - reduced in the cytosol. ketol-acid reductoisomerase (2,3-dihydroxy-3-methylbutanoate) (EC 1.1.1.86), encoded by 868208.3.4279.peg.
- (R)-2,3-Dihydroxy-3-methylbutanoate + Nicotinamide adenine dinucleotide phosphate <=> (S)-2-Acetolactate + proton + Nicotinamide adenine dinucleotide phosphate - reduced in the cytosol. ketol-acid reductoisomerase (2,3-dihydroxy-3-methylbutanoate) (EC 1.1.1.86), encoded by 868208.3.4279.peg.
- S-Acetyldihydrolipoamide + Thiamine diphosphate => Hydroxy ethyl Thiamin diphosphate + lipoamide in the cytosol. Lipoamide synthase (EC 1.2.4.1), encoded by BE64_RS00170 or WP_000003820.1.
- 3-Carboxy-2-hydroxy-4-methylpentanoate + Nicotinamide adenine dinucleotide <=> 3-Carboxy-4-methyl-2-oxopentanoate + proton + Nicotinamide adenine dinucleotide - reduced in the cytosol. 3-isopropylmalate dehydrogenase (EC 1.1.1.85), encoded by 868208.3.5073.peg.
- 3-Carboxy-4-methyl-2-oxopentanoate + proton => 4-methyl-2-oxopentanoate + Carbon dioxide in the cytosol. 2-Oxo-4-methyl-3-carboxypentanoate decarboxylation (EC 1.1.1.85), no gene assigned.
- 3-Carboxy-2-hydroxy-4-methylpentanoate <=> 2-Isopropylmaleate + Water in the cytosol. 3-isopropylmalate dehydratase (EC 4.2.1.33), encoded by 868208.3.5071_16.peg or 868208.3.5072_15.peg.
- 2-Isopropylmaleate + Water <=> 3-Carboxy-3-hydroxy-4-methylpentanoate in the cytosol. 2-isopropylmalate hydratase (EC 4.2.1.33), encoded by 868208.3.5071_16.peg or 868208.3.5072_15.peg.
- 2-methylacetoacetyl-CoA(4-) + Coenzyme A => Acetyl-CoA + Propanoyl-CoA in the cytosol. 2-Methylacetyl-CoA thiolase (EC 2.3.1.16), encoded by WP_000531953.1 or WP_000438788.1 or BE64_RS11495 or BE64_RS03800.
- proton + (S)-methylmalonyl-CoA(5-) => Carbon dioxide + Propanoyl-CoA in the cytosol. Methylmalonyl Coenzyme A Decarboxylase (EC 4.1.1.9), encoded by WP_000122063.1 or BE64_RS08720.
- L-erythro-3-Methylmalyl-CoA <=> Water + proton + Mesaconyl-CoA in the cytosol. (2R,3S)-2-methylmalyl-CoA hydro-lyase (2-methylfumaryl-CoA-forming), encoded by BE64_RS11500 or BE64_RS03795.